SRR9220304.asm1 (Gibbons-Lab/2021_microbiome_course_data): Transport
Organism: an organism or community that the file does not name
159 reactions and 106 genes.
The model file names no subsystems; reactions are grouped by the subsystem or pathway that their identifiers have in BiGG, VMH, KEGG or MetaCyc, so a group may be only a fragment of its pathway.

1. 2 Phosphoglycolate transport inout via proton symport (2PGLYCt6)
   2-Phosphoglycolate [extracellular space] + H+ [extracellular space] <-> 2-Phosphoglycolate [cytosol] + H+ [cytosol]

2. 3 methylbutanoic acid transport H symport (3MBAt6)
   3 methylbutanoic acid [cytosol] + H+ [cytosol] <-> 3 methylbutanoic acid [extracellular space] + H+ [extracellular space]

3. Trans-4-Hydroxy-L-proline transport (transport mechanism unknown - evidence from biolog data) (4HPRO_LT_Et)
   Trans 4 Hydroxy L proline [extracellular space] <-> Trans 4 Hydroxy L proline [cytosol]

4. Acetoacetate transport (transport mechanism unknown - evidence from biolog data) (ACAC_Et)
   Acetoacetate [extracellular space] <-> Acetoacetate [cytosol]

5. N-Acetyl-D-glucosamine transport via PEP:Pyr PTS (ACGApts)
   N-Acetyl-D-glucosamine [extracellular space] + Phosphoenolpyruvate [cytosol] -> N-Acetyl-D-glucosamine 6-phosphate [cytosol] + Pyruvate [cytosol]
   Genes: k141_18_90 or k141_46_10 or (k141_18_90 and k141_46_10)

6. Galactose transport via PTS (GALpts)
   D-Galactose [extracellular space] + Phosphoenolpyruvate [cytosol] <-> D-Galactose 6-phosphate [cytosol] + Pyruvate [cytosol]
   Genes: k141_46_10

7. L-alanine transport via ABC system (ALAabc)
   L-Alanine [extracellular space] + ATP [cytosol] + H2O [cytosol] -> ADP [cytosol] + L-Alanine [cytosol] + H+ [cytosol] + Phosphate [cytosol]
   Genes: k141_37_112 or k141_37_54 or k141_63_6 or (k141_30_43 and k141_30_44 and k141_30_45 and k141_30_46)

8. ARBT6Pt
   Arbutin 6-phosphate [extracellular space] <-> Arbutin 6-phosphate [cytosol]

9. Arbutin transport via PEPPyr PTS (ARBTpts)
   Arbutin [extracellular space] + Phosphoenolpyruvate [cytosol] -> Arbutin 6-phosphate [cytosol] + Pyruvate [cytosol]
   Genes: k141_46_10 or (k141_18_90 and k141_46_10)

10. L-arabinose transport via ABC system (ARBabc), EC 3.6.3.17
   L-Arabinose [extracellular space] + ATP [cytosol] + H2O [cytosol] -> ADP [cytosol] + L-Arabinose [cytosol] + H+ [cytosol] + Phosphate [cytosol]
   Genes: k141_46_166 or (k141_27_64 and k141_41_29 and k141_71_171)

11. L-arabinose transport via proton symport (ARBt2r)
   L-Arabinose [extracellular space] + H+ [extracellular space] -> L-Arabinose [cytosol] + H+ [cytosol]
   Genes: k141_18_89 or k141_27_65

12. L-ascorbate transport via PEP:Pyr PTS (ASCBpts)
   L-Ascorbate [extracellular space] + Phosphoenolpyruvate [cytosol] -> L-ascorbate-6-phosphate [cytosol] + Pyruvate [cytosol]
   Genes: k141_46_10

13. Arsenite transport via diffusion (extracellular to cytoplasm) (ASO3tex_1)
   Arsenite [cytosol] <-> Arsenite [extracellular space]

14. L-aspartate transport via ABC system (ASPabc), EC 3.6.3.21
   L-Aspartate [extracellular space] + ATP [cytosol] + H2O [cytosol] -> ADP [cytosol] + L-Aspartate [cytosol] + H+ [cytosol] + Phosphate [cytosol]
   Genes: k141_37_112 or k141_37_54 or k141_63_6 or (k141_37_112 and k141_37_54)

15. Beta Alanine transport in via proton symport (BALAt2r)
   Beta-Alanine [extracellular space] + H+ [extracellular space] -> Beta-Alanine [cytosol] + H+ [cytosol]
   Genes: k141_48_14

16. Biotin ABC transporter (BTNt)
   ATP [cytosol] + Biotin [extracellular space] + H2O [cytosol] -> ADP [cytosol] + Biotin [cytosol] + H+ [cytosol] + Phosphate [cytosol]
   Genes: k141_37_89

17. Calcium efflux  via ABC system (CA2abc1), EC 3.6.3.8
   ATP [cytosol] + Calcium [cytosol] + H2O [cytosol] -> ADP [cytosol] + Calcium [extracellular space] + H+ [cytosol] + Phosphate [cytosol]
   Genes: k141_70_11

18. Cadmium transport out via ABC system (CD2abc1), EC 3.6.3.3, 3.6.3.46
   ATP [cytosol] + Cadmium [cytosol] + H2O [cytosol] -> ADP [cytosol] + Cadmium [extracellular space] + H+ [cytosol] + Phosphate [cytosol]
   Genes: k141_67_16

19. Cellobiose transport via ATP transporter (CELLBabc)
   ATP [cytosol] + Cellobiose [extracellular space] + H2O [cytosol] -> ADP [cytosol] + Cellobiose [cytosol] + H+ [cytosol] + Phosphate [cytosol]
   Genes: k141_36_101 and k141_73_17 and k141_9_22

20. Choline transport via ABC system (CHLabc)
   ATP [cytosol] + Choline [extracellular space] + H2O [cytosol] -> ADP [cytosol] + Choline [cytosol] + H+ [cytosol] + Phosphate [cytosol]
   Genes: k141_19_15 and k141_19_27 and k141_36_10

21. COAt
   CoA [extracellular space] <-> CoA [cytosol]

22. L-cysteine transport via ABC system (CYSabc), EC 3.6.3.21
   ATP [cytosol] + L-Cysteine [extracellular space] + H2O [cytosol] -> ADP [cytosol] + L-Cysteine [cytosol] + H+ [cytosol] + Phosphate [cytosol]
   Genes: k141_37_112 or k141_37_54 or k141_63_6 or (k141_37_52 and k141_37_54)

23. D-alanine transport via proton symport (DALAt2r)
   D-Alanine [extracellular space] + H+ [extracellular space] -> D-Alanine [cytosol] + H+ [cytosol]
   Genes: k141_35_17 or k141_35_21

24. Dextrin transport in via proton symport (DEXTRINt2)
   Dextrin [extracellular space] + H+ [extracellular space] -> Dextrin [cytosol] + H+ [cytosol]

25. Dipeptide transport via ABC system  ala asp (DIPEPabc1)
   Ala L asp L [extracellular space] + ATP [cytosol] + H2O [cytosol] -> ADP [cytosol] + Ala L asp L [cytosol] + H+ [cytosol] + Phosphate [cytosol]
   Genes: k141_27_1 and k141_27_38 and k141_9_24

26. Dipeptide transport via ABC system  gly glu (DIPEPabc10)
   ATP [cytosol] + Gly glu L [extracellular space] + H2O [cytosol] -> ADP [cytosol] + Gly glu L [cytosol] + H+ [cytosol] + Phosphate [cytosol]
   Genes: k141_27_1 and k141_27_38 and k141_9_24

27. Dipeptide transport via ABC system  met ala (DIPEPabc12)
   ATP [cytosol] + H2O [cytosol] + Met L ala L C8H16N2O3S [extracellular space] -> ADP [cytosol] + H+ [cytosol] + Met L ala L C8H16N2O3S [cytosol] + Phosphate [cytosol]
   Genes: k141_27_1 and k141_27_38 and k141_9_24

28. Dipeptide transport via ABC system  gly asp (DIPEPabc13)
   ATP [cytosol] + Gly asp L [extracellular space] + H2O [cytosol] -> ADP [cytosol] + Gly asp L [cytosol] + H+ [cytosol] + Phosphate [cytosol]
   Genes: k141_27_1 and k141_27_38 and k141_9_24

29. Dipeptide transport via ABC system  gly pro L (DIPEPabc14)
   ATP [cytosol] + Gly pro L C7H12N2O3 [extracellular space] + H2O [cytosol] -> ADP [cytosol] + Gly pro L C7H12N2O3 [cytosol] + H+ [cytosol] + Phosphate [cytosol]
   Genes: k141_27_1 and k141_27_38 and k141_9_24

30. Dipeptide transport via ABC system  cgly (DIPEPabc15)
   ATP [cytosol] + Cys Gly [extracellular space] + H2O [cytosol] -> ADP [cytosol] + Cys Gly [cytosol] + H+ [cytosol] + Phosphate [cytosol]
   Genes: k141_27_1 and k141_27_38 and k141_9_24

31. Dipeptide transport via ABC system  ala glu (DIPEPabc3)
   Ala L glu L [extracellular space] + ATP [cytosol] + H2O [cytosol] -> ADP [cytosol] + Ala L glu L [cytosol] + H+ [cytosol] + Phosphate [cytosol]
   Genes: k141_27_1 and k141_27_38 and k141_9_24

32. Dipeptide transport via ABC system  gly asn (DIPEPabc8)
   ATP [cytosol] + Gly asn L [extracellular space] + H2O [cytosol] -> ADP [cytosol] + Gly asn L [cytosol] + H+ [cytosol] + Phosphate [cytosol]
   Genes: k141_27_1 and k141_27_38 and k141_9_24

33. 5-Deoxy-D-ribose transport by diffusion (DRIBtex_1)
   5'-deoxyribose [cytosol] -> 5'-deoxyribose [extracellular space]

34. D-serine transport via proton symport (DSERt2)
   H+ [extracellular space] + D-Serine [extracellular space] -> H+ [cytosol] + D-Serine [cytosol]
   Genes: k141_35_17 or k141_35_21

35. 1-deoxy-d-xyluose transport (DXYLUDtex)
   1-deoxy-D-xylulose [extracellular space] <-> 1-deoxy-D-xylulose [periplasm]

36. Iron (II) transport via ABC system (FE2abc)
   ATP [cytosol] + Fe2+ [extracellular space] + H2O [cytosol] -> ADP [cytosol] + Fe2+ [cytosol] + H+ [cytosol] + Phosphate [cytosol]
   Genes: k141_34_20 or k141_36_112 or k141_42_9 or k141_64_22

37. Iron (III) transport via ABC system (FE3abc), EC 3.6.3.30
   ATP [cytosol] + Iron (Fe3+) [extracellular space] + H2O [cytosol] -> ADP [cytosol] + Iron (Fe3+) [cytosol] + H+ [cytosol] + Phosphate [cytosol]
   Genes: k141_18_135 or k141_34_20 or k141_42_9 or k141_46_87 or k141_71_45 or k141_73_13

38. Ferric iron uptake, plasma membrane (FE3t)
   Iron (Fe3+) [extracellular space] <-> Iron (Fe3+) [cytosol]
   Genes: k141_41_76

39. Iron  III  dicitrate transport via ABC system (FEDCabc)
   ATP [cytosol] + 2 Citrate [extracellular space] + Iron (Fe3+) [extracellular space] + H2O [cytosol] -> ADP [cytosol] + 2 Citrate [cytosol] + Iron (Fe3+) [cytosol] + H+ [cytosol] + Phosphate [cytosol]
   Genes: k141_30_7 or k141_34_20

40. D-fructose transport via PEP:Pyr PTS (FRUpts)
   D-Fructose [extracellular space] + Phosphoenolpyruvate [cytosol] -> D-Fructose 1-phosphate [cytosol] + Pyruvate [cytosol]
   Genes: k141_46_10

41. D-fructose transport in via proton symport (periplasm) (FRUt3)
   D-Fructose [periplasm] + H+ [periplasm] -> D-Fructose [cytosol] + H+ [cytosol]
   Genes: k141_18_89

42. Galactitol transport via PEP:Pyr PTS (GALTpts)
   Galactitol [extracellular space] + Phosphoenolpyruvate [cytosol] -> Galactitol 1-phosphate [cytosol] + Pyruvate [cytosol]
   Genes: k141_46_10

43. D-galactose transport via ABC system (GALabc), EC 3.6.3.17
   ATP [cytosol] + D-Galactose [extracellular space] + H2O [cytosol] -> ADP [cytosol] + D-Galactose [cytosol] + H+ [cytosol] + Phosphate [cytosol]
   Genes: k141_18_97 or k141_37_99

44. D galactose transport in via proton symport (GALt2)
   D-Galactose [extracellular space] + H+ [extracellular space] -> D-Galactose [cytosol] + H+ [cytosol]
   Genes: k141_18_89 or k141_20_19

45. D-glucosamine transport via PEP:Pyr PTS (GAMpts)
   D-Glucosamine [extracellular space] + Phosphoenolpyruvate [cytosol] -> D-Glucosamine 6-phosphate [cytosol] + Pyruvate [cytosol]
   Genes: k141_18_90 or k141_46_10

46. D-glucose transport via ABC system (GLCabc), EC 3.6.3.17
   ATP [cytosol] + D-Glucose [extracellular space] + H2O [cytosol] -> ADP [cytosol] + D-Glucose [cytosol] + H+ [cytosol] + Phosphate [cytosol]
   Genes: k141_18_97 or (k141_41_106 and k141_46_169) or (k141_41_106 and k141_69_1) or (k141_27_64 and k141_30_27 and k141_69_1 and k141_69_29)

47. D-glucose transport via PEP:Pyr PTS (GLCpts)
   D-Glucose [extracellular space] + Phosphoenolpyruvate [cytosol] -> D-Glucose 6-phosphate [cytosol] + Pyruvate [cytosol]
   Genes: k141_18_90 or k141_46_10 or (k141_18_90 and k141_46_10)

48. L-glutamine transport via ABC system (GLNabc), EC 3.6.3.21
   ATP [cytosol] + L-Glutamine [extracellular space] + H2O [cytosol] -> ADP [cytosol] + L-Glutamine [cytosol] + H+ [cytosol] + Phosphate [cytosol]
   Genes: k141_37_112 or k141_37_54 or k141_63_6 or k141_71_142 or (k141_37_111 and k141_71_142) or (k141_37_112 and k141_63_7) or (k141_37_53 and k141_63_6) or (k141_37_110 and k141_37_111 and k141_37_112 and k141_37_54) or (k141_37_51 and k141_37_52 and k141_37_53 and k141_37_54)

49. Glucan transport via ATP transporter (GLUCAN2abc)
   ATP [cytosol] + Beta-1,3/1,4-glucan (Barley, n=6, Glc beta1->3,4 Glc) [extracellular space] + H2O [cytosol] -> ADP [cytosol] + Beta-1,3/1,4-glucan (Barley, n=6, Glc beta1->3,4 Glc) [cytosol] + H+ [cytosol] + Phosphate [cytosol]

50. Glucan transport via ATP transporter (GLUCANabc)
   ATP [cytosol] + Beta-1,3/1,4-glucan (Barley, n=4, Glc beta1->3,4 Glc) [extracellular space] + H2O [cytosol] -> ADP [cytosol] + Beta-1,3/1,4-glucan (Barley, n=4, Glc beta1->3,4 Glc) [cytosol] + H+ [cytosol] + Phosphate [cytosol]

51. L-glutamate transport via ABC system (GLUabc), EC 3.6.3.21
   ATP [cytosol] + L-Glutamate [extracellular space] + H2O [cytosol] -> ADP [cytosol] + L-Glutamate [cytosol] + H+ [cytosol] + Phosphate [cytosol]
   Genes: k141_37_112 or k141_37_54 or k141_63_6 or (k141_37_112 and k141_37_54) or (k141_37_112 and k141_63_7)

52. Glycine betaine transport via ABC system (GLYBabc)
   ATP [cytosol] + Glycine betaine [extracellular space] + H2O [cytosol] -> ADP [cytosol] + Glycine betaine [cytosol] + H+ [cytosol] + Phosphate [cytosol]
   Genes: k141_36_68 or k141_59_13 or (k141_19_15 and k141_19_27 and k141_36_10)

53. Sn-Glycerol 3-phosphate transport via ABC system (GLYC3Pabc), EC 3.6.3.20
   ATP [cytosol] + Glycerol 3-phosphate [extracellular space] + H2O [cytosol] -> ADP [cytosol] + Glycerol 3-phosphate [cytosol] + H+ [cytosol] + Phosphate [cytosol]
   Genes: (k141_27_64 and k141_35_8) or (k141_18_97 and k141_30_27 and k141_69_1)

54. Glycine transport via ABC system (GLYabcpp)
   ATP [cytosol] + Glycine [periplasm] + H2O [cytosol] -> ADP [cytosol] + Glycine [cytosol] + H+ [cytosol] + Phosphate [cytosol]
   Genes: (k141_37_110 and k141_37_112 and k141_37_53) or (k141_30_43 and k141_30_44 and k141_30_45 and k141_30_46)

55. Glutathione transport (GTHRDt2_1)
   ATP [cytosol] + Reduced glutathione [extracellular space] + H2O [cytosol] -> ADP [cytosol] + Reduced glutathione [cytosol] + H+ [cytosol] + Phosphate [cytosol]
   Genes: k141_27_38 or (k141_27_38 and k141_9_23) or (k141_27_38 and k141_9_24) or (k141_37_112 and k141_37_54) or (k141_37_52 and k141_37_54) or (k141_27_38 and k141_71_166 and k141_71_167) or (k141_27_38 and k141_9_23 and k141_9_24)

56. H2s transport (diffusion) (H2St1)
   Hydrogen sulfide [cytosol] <-> Hydrogen sulfide [extracellular space]
   Genes: none (spontaneous)

57. Hexanesulfonate transport via ABC system (HEXSabc)
   ATP [cytosol] + H2O [cytosol] + Hexanesulfonate [extracellular space] -> ADP [cytosol] + H+ [cytosol] + Hexanesulfonate [cytosol] + Phosphate [cytosol]
   Genes: k141_46_128

58. L-histidine transport via ABC system (HISabc), EC 3.6.3.21
   ATP [cytosol] + H2O [cytosol] + L-Histidine [extracellular space] -> ADP [cytosol] + H+ [cytosol] + L-Histidine [cytosol] + Phosphate [cytosol]
   Genes: k141_37_112 or k141_37_54 or k141_63_6

59. L histidine reversible transport via proton symport (HISt2r)
   H+ [extracellular space] + L-Histidine [extracellular space] -> H+ [cytosol] + L-Histidine [cytosol]
   Genes: k141_48_14

60. Hydroxymethl pyrimidine phosphate ABC transport (HMPPtr)
   4-Amino-5-hydroxymethyl-2-methylpyrimidine [extracellular space] + ATP [cytosol] + H2O [cytosol] -> 4-Amino-5-hydroxymethyl-2-methylpyrimidine [cytosol] + ADP [cytosol] + H+ [cytosol] + Phosphate [cytosol]
   Genes: k141_71_77

61. L-isoleucine transport via ABC system (ILEabc)
   ATP [cytosol] + H2O [cytosol] + L-Isoleucine [extracellular space] -> ADP [cytosol] + H+ [cytosol] + L-Isoleucine [cytosol] + Phosphate [cytosol]
   Genes: k141_37_112 or k141_37_54 or k141_63_6 or (k141_30_43 and k141_30_44 and k141_30_45 and k141_30_46)

62. L isoleucine reversible transport via proton symport (ILEt2r)
   H+ [extracellular space] + L-Isoleucine [extracellular space] -> H+ [cytosol] + L-Isoleucine [cytosol]
   Genes: k141_18_126 or k141_64_45 or (k141_18_125 and k141_18_126)

63. Myo-Inositol transport (transport mechanism unknown - evidence from biolog data) (INOST_Et)
   Myo-Inositol [extracellular space] <-> Myo-Inositol [cytosol]

64. Inositol transport in via ABC transport (INSTabc)
   ATP [cytosol] + H2O [cytosol] + Myo-Inositol [extracellular space] -> ADP [cytosol] + H+ [cytosol] + Myo-Inositol [cytosol] + Phosphate [cytosol]
   Genes: k141_69_1

65. Inositol transport in via proton symport (INSTt2)
   H+ [extracellular space] + Myo-Inositol [extracellular space] -> H+ [cytosol] + Myo-Inositol [cytosol]
   Genes: k141_18_89 or k141_27_8

66. Lactose transport via ABC system (import) (LCTSabc)
   ATP [cytosol] + H2O [cytosol] + Lactose [extracellular space] -> ADP [cytosol] + H+ [cytosol] + Lactose [cytosol] + Phosphate [cytosol]
   Genes: (k141_41_106 and k141_46_169) or (k141_67_2 and k141_71_177)

67. Cysteate transport via ABC system (LCYSTabc)
   L-Cysteate [extracellular space] + ATP [cytosol] + H2O [cytosol] -> L-Cysteate [cytosol] + ADP [cytosol] + H+ [cytosol] + Phosphate [cytosol]
   Genes: k141_46_128

68. L-leucine transport via ABC system (LEUabc)
   ATP [cytosol] + H2O [cytosol] + L-Leucine [extracellular space] -> ADP [cytosol] + H+ [cytosol] + L-Leucine [cytosol] + Phosphate [cytosol]
   Genes: k141_37_112 or k141_37_54 or k141_63_6 or (k141_30_43 and k141_30_44 and k141_30_45 and k141_30_46)

69. L-leucine transport in via sodium symport (LEUt4rpp)
   L-Leucine [periplasm] + Sodium [periplasm] <-> L-Leucine [cytosol] + Sodium [cytosol]
   Genes: k141_64_45

70. L leucine reversible transport via proton symport (LEUt2r)
   H+ [extracellular space] + L-Leucine [extracellular space] -> H+ [cytosol] + L-Leucine [cytosol]
   Genes: k141_18_126 or k141_64_45 or k141_71_156 or (k141_18_125 and k141_18_126)

71. Lipoate transport via proton symport (LIPOPBt)
   H+ [extracellular space] + Lipoate [extracellular space] -> H+ [cytosol] + Lipoate [cytosol]
   Genes: k141_63_50

72. Laminoribiose transport via ABC-transporter (LMN2abc)
   ATP [cytosol] + H2O [cytosol] + Laminaribiose [extracellular space] -> ADP [cytosol] + H+ [cytosol] + Laminaribiose [cytosol] + Phosphate [cytosol]
   Genes: k141_18_97

73. MALTHPabc
   ATP [cytosol] + H2O [cytosol] + Maltoheptaose [extracellular space] -> ADP [cytosol] + H+ [cytosol] + Maltoheptaose [cytosol] + Phosphate [cytosol]
   Genes: k141_41_106 and k141_69_1

74. Maltohexaose transport via ABC system (MALTHXabc)
   ATP [cytosol] + H2O [cytosol] + Maltohexaose [extracellular space] -> ADP [cytosol] + H+ [cytosol] + Maltohexaose [cytosol] + Phosphate [cytosol]
   Genes: k141_14_18 and k141_69_1 and k141_71_171

75. Maltotriose transport via ABC system (MALTTRabc), EC 3.6.3
   ATP [cytosol] + H2O [cytosol] + Maltotriose [extracellular space] -> ADP [cytosol] + H+ [cytosol] + Maltotriose [cytosol] + Phosphate [cytosol]
   Genes: k141_18_97 or (k141_14_18 and k141_69_1 and k141_71_171)

76. Maltose transport via ABC system (MALTabc), EC 3.6.3.19
   ATP [cytosol] + H2O [cytosol] + Maltose [extracellular space] -> ADP [cytosol] + H+ [cytosol] + Maltose [cytosol] + Phosphate [cytosol]
   Genes: k141_18_97 or k141_69_1 or (k141_14_11 and k141_30_27) or (k141_14_18 and k141_71_171) or (k141_18_97 and k141_30_27) or (k141_27_65 and k141_41_107) or (k141_41_106 and k141_41_107) or (k141_41_106 and k141_46_169) or (k141_41_106 and k141_69_1) or (k141_27_64 and k141_30_27 and k141_69_1 and k141_69_29)

77. Maltose transport via PEP:Pyr PTS (MALTpts)
   Maltose [extracellular space] + Phosphoenolpyruvate [cytosol] -> Maltose 6'-phosphate [cytosol] + Pyruvate [cytosol]
   Genes: k141_18_90 or k141_46_10

78. D-Malate transport (transport mechanism unknown - evidence from biolog data) (MAL_D_Et)
   D-Malate [extracellular space] <-> D-Malate [cytosol]

79. Mannobiose transport via ABC transporter (MANBabc)
   ATP [cytosol] + H2O [cytosol] + Mannobiose (beta-1,4) [extracellular space] -> ADP [cytosol] + H+ [cytosol] + Mannobiose (beta-1,4) [cytosol] + Phosphate [cytosol]
   Genes: k141_36_101 and k141_73_17 and k141_9_22

80. Mannotriose transport via ABC transporter (MANTRabc)
   ATP [cytosol] + H2O [cytosol] + Mannotriose (beta-1,4) [extracellular space] -> ADP [cytosol] + H+ [cytosol] + Mannotriose (beta-1,4) [cytosol] + Phosphate [cytosol]
   Genes: k141_36_101 and k141_73_17 and k141_9_22

81. D-mannose transport via PEP:Pyr PTS (MANpts)
   D-Mannose [extracellular space] + Phosphoenolpyruvate [cytosol] -> D-Mannose 6-phosphate [cytosol] + Pyruvate [cytosol]
   Genes: k141_46_10

82. Melibiose transport via ABC system (import) (MELIBabc)
   ATP [cytosol] + H2O [cytosol] + Melibiose [extracellular space] -> ADP [cytosol] + H+ [cytosol] + Melibiose [cytosol] + Phosphate [cytosol]
   Genes: k141_18_97

83. D-methionine transport via ABC system (METDabc)
   ATP [cytosol] + H2O [cytosol] + D-Methionine [extracellular space] -> ADP [cytosol] + H+ [cytosol] + D-Methionine [cytosol] + Phosphate [cytosol]
   Genes: k141_36_9 or (k141_36_10 and k141_36_9) or (k141_36_9 and k141_46_114) or (k141_36_10 and k141_36_8 and k141_36_9) or (k141_37_112 and k141_37_54 and k141_63_7)

84. L-Methionine S-oxide transport via ABC system (METSOX1abc)
   ATP [cytosol] + H2O [cytosol] + L-Methionine Sulfoxide [extracellular space] -> ADP [cytosol] + H+ [cytosol] + L-Methionine Sulfoxide [cytosol] + Phosphate [cytosol]
   Genes: k141_36_10 or (k141_36_10 and k141_36_8)

85. L-Methionine R-oxide transport via ABC system (METSOX2abc)
   ATP [cytosol] + H2O [cytosol] + L-methionine-R-sulfoxide [extracellular space] -> ADP [cytosol] + H+ [cytosol] + L-methionine-R-sulfoxide [cytosol] + Phosphate [cytosol]
   Genes: k141_36_10 or (k141_36_10 and k141_36_8)

86. L methionine R oxide transport via ABC system (METSRabc)
   ATP [cytosol] + H2O [cytosol] + L methionine R oxide [extracellular space] -> ADP [cytosol] + H+ [cytosol] + L methionine R oxide [cytosol] + Phosphate [cytosol]
   Genes: k141_36_9 or (k141_37_112 and k141_37_54 and k141_63_7)

87. L methionine S oxide transport via ABC system (METSabc)
   ATP [cytosol] + H2O [cytosol] + L Methionine S oxide [extracellular space] -> ADP [cytosol] + H+ [cytosol] + L Methionine S oxide [cytosol] + Phosphate [cytosol]
   Genes: k141_36_9 or (k141_37_112 and k141_37_54 and k141_63_7)

88. L-methionine transport via ABC system (METabc)
   ATP [cytosol] + H2O [cytosol] + L-Methionine [extracellular space] -> ADP [cytosol] + H+ [cytosol] + L-Methionine [cytosol] + Phosphate [cytosol]
   Genes: k141_36_10 or k141_36_9 or k141_37_112 or k141_37_54 or k141_63_6 or (k141_36_10 and k141_36_9) or (k141_36_10 and k141_36_8 and k141_36_9) or (k141_37_112 and k141_37_54 and k141_63_7)

89. D-Mannitol 1-phosphate transport (transport mechanism unknown - evidence from biolog data) (MNL1P_Et)
   D-Mannitol 1-phosphate [extracellular space] <-> D-Mannitol 1-phosphate [cytosol]

90. Mannitol transport via PEP:Pyr PTS (MNLpts)
   D-Mannitol [extracellular space] + Phosphoenolpyruvate [cytosol] -> D-Mannitol 1-phosphate [cytosol] + Pyruvate [cytosol]
   Genes: k141_46_10

91. Methanesulfonate transport via ABC system (MSO3abc)
   ATP [cytosol] + H2O [cytosol] + Methanesulfonate [extracellular space] -> ADP [cytosol] + H+ [cytosol] + Methanesulfonate [cytosol] + Phosphate [cytosol]
   Genes: k141_46_128

92. Nickel transport via ABC system (NIabc), EC 3.6.3.24
   ATP [cytosol] + H2O [cytosol] + Nickel [extracellular space] -> ADP [cytosol] + H+ [cytosol] + Nickel [cytosol] + Phosphate [cytosol]
   Genes: k141_27_40 or k141_36_9 or k141_71_167 or (k141_27_40 and k141_9_23)

93. OXAt_1
   Oxalate [extracellular space] <-> Oxalate [cytosol]

94. L phenylalanine reversible transport via proton symport (PHEt2r)
   H+ [extracellular space] + L-Phenylalanine [extracellular space] -> H+ [cytosol] + L-Phenylalanine [cytosol]
   Genes: k141_35_21 or (k141_18_23 and k141_35_17)

95. Phosphate transport via ABC system (PIabc), EC 3.6.3.27
   ATP [cytosol] + H2O [cytosol] + Phosphate [extracellular space] -> ADP [cytosol] + H+ [cytosol] + 2 Phosphate [cytosol]
   Genes: k141_46_113 or k141_46_114 or k141_46_115 or (k141_46_113 and k141_46_115) or (k141_46_114 and k141_46_115) or (k141_46_112 and k141_46_114 and k141_46_115) or (k141_46_113 and k141_46_114 and k141_46_115) or (k141_46_112 and k141_46_113 and k141_46_114 and k141_46_115)

96. Propanoyl phosphate transport (transport mechanism unknown - evidence from biolog data) (PPAP_Et)
   Propanoyl phosphate [extracellular space] <-> Propanoyl phosphate [cytosol]

97. Diphosphate transport in via ABC system (PPIabc)
   ATP [cytosol] + H2O [cytosol] + Diphosphate [extracellular space] -> ADP [cytosol] + H+ [cytosol] + Phosphate [cytosol] + Diphosphate [cytosol]
   Genes: k141_46_115

98. Diphosphate transporter, (PPItex)
   H+ [extracellular space] + Diphosphate [extracellular space] -> H+ [cytosol] + Diphosphate [cytosol]
   Genes: k141_36_63

99. Tripeptide Opp3 transport (PROHISGLUtr)
   ATP [cytosol] + H2O [cytosol] + Proline-histidine-glutamine tripeptide [extracellular space] -> ADP [cytosol] + H+ [cytosol] + Phosphate [cytosol] + Proline-histidine-glutamine tripeptide [cytosol]
   Genes: k141_27_38 and k141_9_22 and k141_9_24

100. L-proline transport via ABC system (PROabc)
   ATP [cytosol] + H2O [cytosol] + L-Proline [extracellular space] -> ADP [cytosol] + H+ [cytosol] + Phosphate [cytosol] + L-Proline [cytosol]
   Genes: k141_36_68 or k141_37_112 or k141_37_54 or k141_59_13 or k141_63_6

101. Putrescine transport via ABC system (PTRCabc), EC 3.6.3.31
   ATP [cytosol] + H2O [cytosol] + Putrescine [extracellular space] -> ADP [cytosol] + H+ [cytosol] + Phosphate [cytosol] + Putrescine [cytosol]
   Genes: k141_19_27 or k141_46_161 or k141_46_87 or k141_59_13 or (k141_41_107 and k141_46_87)

102. Agmatine/putrescine antiporter (periplasm) (AGMPTRCtpp)
   Agmatine [periplasm] + Putrescine [cytosol] <-> Agmatine [cytosol] + Putrescine [periplasm]
   Genes: k141_35_17

103. Riboflavin transport in via proton symport (RIBFLVt2)
   H+ [extracellular space] + Riboflavin C17H20N4O6 [extracellular space] -> H+ [cytosol] + Riboflavin C17H20N4O6 [cytosol]
   Genes: k141_37_89

104. L-Rhamnose transport (transport mechanism unknown - evidence from biolog data) (RMN_Et)
   L-Rhamnose [extracellular space] <-> L-Rhamnose [cytosol]

105. L-rhamnose transport (ATP-dependent) (RMNabc)
   ATP [cytosol] + H2O [cytosol] + L-Rhamnose [extracellular space] -> ADP [cytosol] + H+ [cytosol] + Phosphate [cytosol] + L-Rhamnose [cytosol]
   Genes: k141_27_38 and k141_27_41 and k141_9_22

106. Tripeptide transport (SERGLUGLNtr)
   ATP [cytosol] + H2O [cytosol] + Serine-glutamine-glycine tripeptide [extracellular space] -> ADP [cytosol] + H+ [cytosol] + Phosphate [cytosol] + Serine-glutamine-glycine tripeptide [cytosol]
   Genes: k141_27_38 and k141_9_22 and k141_9_24

107. L-serine transport via ABC system (periplasm) (SERabcpp)
   ATP [cytosol] + H2O [cytosol] + L-Serine [periplasm] -> ADP [cytosol] + H+ [cytosol] + Phosphate [cytosol] + L-Serine [cytosol]
   Genes: k141_30_43 and k141_30_44 and k141_30_45 and k141_30_46

108. L serine reversible transport via proton symport (SERt2r)
   H+ [extracellular space] + L-Serine [extracellular space] -> H+ [cytosol] + L-Serine [cytosol]
   Genes: k141_35_17 or k141_35_21

109. SKMt2
   H+ [extracellular space] + Shikimate [extracellular space] -> H+ [cytosol] + Shikimate [cytosol]
   Genes: k141_41_8

110. Siderophore Mediated Iron Acquisition: Staphyloferrin A transport via ABC (SMIA1abc)
   ATP [cytosol] + H2O [cytosol] + Iron bound extracellular staphyloferrin B [extracellular space] -> ADP [cytosol] + Fe2+ [cytosol] + H+ [cytosol] + Phosphate [cytosol] + Staphyloferrin B [cytosol]
   Genes: k141_34_20

111. STFRNBt
   Staphyloferrin B [cytosol] -> Staphyloferrin B [extracellular space]

112. Siderophore Mediated Iron Acquisition: Staphyloferrin B transport via ABC (SMIA2abc)
   ATP [cytosol] + H2O [cytosol] + Iron bound extracellular staphyloferrin A [extracellular space] -> ADP [cytosol] + Fe2+ [cytosol] + H+ [cytosol] + Phosphate [cytosol] + Staphyloferrin A [cytosol]
   Genes: k141_34_20

113. Siderophore Mediated Iron Acquisition: Staphyloferrin A export (SMIA1Eabc)
   ATP [cytosol] + H2O [cytosol] + Staphyloferrin A [cytosol] -> ADP [cytosol] + H+ [cytosol] + Phosphate [cytosol] + Staphyloferrin A [extracellular space]
   Genes: k141_34_20

114. Spermidine transport via ABC system (SPMDabc), EC 3.6.3.31
   ATP [cytosol] + H2O [cytosol] + Spermidine [extracellular space] -> ADP [cytosol] + H+ [cytosol] + Phosphate [cytosol] + Spermidine [cytosol]
   Genes: k141_19_27 or k141_41_107 or k141_46_161 or k141_46_87 or k141_59_13

115. Sucrose ABC transporter (periplasm) (SUCRabcpp_syn)
   ATP [cytosol] + H2O [cytosol] + Sucrose [periplasm] -> ADP [cytosol] + H+ [cytosol] + Phosphate [cytosol] + Sucrose [cytosol]
   Genes: k141_27_65 and k141_41_107 and k141_69_1

116. Sucrose transport via PEP:Pyr PTS (SUCpts)
   Phosphoenolpyruvate [cytosol] + Sucrose [extracellular space] -> Pyruvate [cytosol] + Sucrose 6-phosphate [cytosol]
   Genes: k141_18_90 or k141_46_10 or (k141_18_90 and k141_46_10)

117. Sulfate transport via ABC system (SULabc), EC 3.6.3.25
   ATP [cytosol] + H2O [cytosol] + Sulfate [extracellular space] -> ADP [cytosol] + H+ [cytosol] + Phosphate [cytosol] + Sulfate [cytosol]
   Genes: k141_46_87 or k141_71_142 or (k141_30_27 and k141_46_87)

118. Sulfur diffusion (St)
   Sulfur [extracellular space] <-> Sulfur [cytosol]
   Genes: none (spontaneous)

119. Tartrate/succinate antiporter (TARTRt7)
   Succinate [cytosol] + L-tartrate [extracellular space] <-> Succinate [extracellular space] + L-tartrate [cytosol]

120. Taurine transport via ABC system (TAURabc), EC 3.6.3.36
   ATP [cytosol] + H2O [cytosol] + Taurine [extracellular space] -> ADP [cytosol] + H+ [cytosol] + Phosphate [cytosol] + Taurine [cytosol]
   Genes: k141_46_128 or k141_7_16

121. Thiamine transport via ABC system (THMabc)
   ATP [cytosol] + H2O [cytosol] + Thiamin [extracellular space] -> ADP [cytosol] + H+ [cytosol] + Phosphate [cytosol] + Thiamin [cytosol]
   Genes: k141_71_77

122. L threonine reversible transport via proton symport (THRt2r)
   H+ [extracellular space] + L-Threonine [extracellular space] -> H+ [cytosol] + L-Threonine [cytosol]
   Genes: k141_35_21

123. Trehalose  transport via ABC system (TREabc)
   ATP [cytosol] + H2O [cytosol] + Trehalose [extracellular space] -> ADP [cytosol] + H+ [cytosol] + Phosphate [cytosol] + Trehalose [cytosol]
   Genes: k141_18_97 or (k141_41_106 and k141_69_1)

124. Trehalose transport via PEP:Pyr PTS (TREpts), EC 2.7.1.69
   Phosphoenolpyruvate [cytosol] + Trehalose [extracellular space] -> Pyruvate [cytosol] + Alpha,alpha'-Trehalose 6-phosphate [cytosol]
   Genes: k141_46_10

125. L tryptophan reversible transport via proton symport (TRPt2r)
   H+ [extracellular space] + L-Tryptophan [extracellular space] -> H+ [cytosol] + L-Tryptophan [cytosol]
   Genes: k141_35_17 or k141_35_21

126. Thiosulfate transport via ABC system (TSULabc), EC 3.6.3.25
   ATP [cytosol] + H2O [cytosol] + Thiosulfate [extracellular space] -> ADP [cytosol] + H+ [cytosol] + Phosphate [cytosol] + Thiosulfate [cytosol]
   Genes: k141_71_142

127. L tyrosine reversible transport via proton symport (TYRt2r)
   H+ [extracellular space] + L-Tyrosine [extracellular space] -> H+ [cytosol] + L-Tyrosine [cytosol]
   Genes: k141_35_17 or k141_35_21

128. Urate permease (URATEt_1)
   H+ [extracellular space] + Urate [extracellular space] -> H+ [cytosol] + Urate [cytosol]
   Genes: k141_36_78

129. Uracil transport in via proton symport (URAt2)
   H+ [extracellular space] + Uracil [extracellular space] -> H+ [cytosol] + Uracil [cytosol]
   Genes: k141_36_57

130. L-valine transport via ABC system (VALabc)
   ATP [cytosol] + H2O [cytosol] + L-Valine [extracellular space] -> ADP [cytosol] + H+ [cytosol] + Phosphate [cytosol] + L-Valine [cytosol]
   Genes: k141_37_112 or k141_37_54 or k141_63_6 or (k141_30_43 and k141_30_44 and k141_30_45 and k141_30_46)

131. L valine reversible transport via proton symport (VALt2r)
   H+ [extracellular space] + L-Valine [extracellular space] -> H+ [cytosol] + L-Valine [cytosol]
   Genes: k141_18_126 or k141_64_45 or k141_71_156 or (k141_18_125 and k141_18_126)

132. Xanthine transport in via proton symport (XANt2)
   H+ [extracellular space] + Xanthine [extracellular space] -> H+ [cytosol] + Xanthine [cytosol]
   Genes: k141_36_78

133. Xylotriose ABC transport (XYL3abc)
   ATP [cytosol] + H2O [cytosol] + Xylotriose [extracellular space] -> ADP [cytosol] + H+ [cytosol] + Phosphate [cytosol] + Xylotriose [cytosol]
   Genes: k141_36_83

134. Oligo-xylan ABC transport (XYLANabc)
   ATP [cytosol] + H2O [cytosol] + Xylan (4 backbone units, 1 glcur side chain) [extracellular space] -> ADP [cytosol] + H+ [cytosol] + Phosphate [cytosol] + Xylan (4 backbone units, 1 glcur side chain) [cytosol]
   Genes: k141_36_83 or (k141_27_38 and k141_9_22)

135. Xylobiose ABC transport (XYLBabc)
   ATP [cytosol] + H2O [cytosol] + Xylobiose [extracellular space] -> ADP [cytosol] + H+ [cytosol] + Phosphate [cytosol] + Xylobiose [cytosol]
   Genes: k141_36_83

136. D-xylose transport via ABC system (XYLabc)
   ATP [cytosol] + H2O [cytosol] + D-Xylose [extracellular space] -> ADP [cytosol] + H+ [cytosol] + Phosphate [cytosol] + D-Xylose [cytosol]
   Genes: k141_36_83 or (k141_27_38 and k141_9_22) or (k141_30_13 and k141_37_98)

137. D-xylose transport in via proton symport (XYLt2)
   H+ [extracellular space] + D-Xylose [extracellular space] -> H+ [cytosol] + D-Xylose [cytosol]
   Genes: k141_18_89 or k141_27_65

138. Facilitated diffusion (r0963)
   Folate [extracellular space] -> Folate [cytosol]
   Genes: k141_37_89

139. Acetoin transport via ABC system (ACTNabc)
   R Acetoin [extracellular space] + ATP [cytosol] + H2O [cytosol] -> R Acetoin [cytosol] + ADP [cytosol] + H+ [cytosol] + Phosphate [cytosol]
   Genes: k141_36_34 or (k141_71_140 and k141_71_142 and k141_71_45)

140. Acetoin efflux  via ABC system (ACTNabc1)
   R Acetoin [cytosol] + ATP [cytosol] + H2O [cytosol] -> R Acetoin [extracellular space] + ADP [cytosol] + H+ [cytosol] + Phosphate [cytosol]
   Genes: k141_71_140 and k141_71_142 and k141_71_45

141. Cadminum transport out via antiport (CD2t4)
   Cadmium [cytosol] + H+ [extracellular space] + Potassium [extracellular space] -> Cadmium [extracellular space] + H+ [cytosol] + Potassium [cytosol]
   Genes: k141_24_18

142. Potassium transport via uniport (facilitated diffusion) (Kt1)
   Potassium [extracellular space] <-> Potassium [cytosol]
   Genes: k141_69_10

143. Ammonium transport out via K+ antiport (NH4t4)
   Potassium [cytosol] + Ammonium [extracellular space] -> Potassium [extracellular space] + Ammonium [cytosol]
   Genes: k141_41_95

144. Zinc transport out via antiport (ZN2t4)
   H+ [extracellular space] + Potassium [extracellular space] + Zinc [cytosol] -> H+ [cytosol] + Potassium [cytosol] + Zinc [extracellular space]
   Genes: k141_24_18

145. Zinc transport via ABC system (ZNabc), EC 3.6.3.5
   ATP [cytosol] + H2O [cytosol] + Zinc [extracellular space] -> ADP [cytosol] + H+ [cytosol] + Phosphate [cytosol] + Zinc [cytosol]
   Genes: k141_34_21 or k141_46_12 or k141_71_167 or k141_71_45 or k141_73_13 or k141_7_16

146. Cobalt (Co+2) transport via diffusion (extracellular to cytoplasm) (COBALTt5)
   Co2+ [cytosol] <-> Co2+ [extracellular space]
   Genes: k141_45_7

147. Cobalt transport via ABC system (COabc)
   ATP [cytosol] + Co2+ [extracellular space] + H2O [cytosol] -> ADP [cytosol] + Co2+ [cytosol] + H+ [cytosol] + Phosphate [cytosol]
   Genes: k141_37_89 or k141_59_13 or k141_71_167 or k141_71_77 or k141_7_20

148. Copper transport via ABC system (Cuabc), EC 3.6.3.4
   ATP [cytosol] + Copper [extracellular space] + H2O [cytosol] -> ADP [cytosol] + Copper [cytosol] + H+ [cytosol] + Phosphate [cytosol]
   Genes: k141_46_12

149. Copper export via ATPase (Cut1), EC 3.6.3.4
   ATP [cytosol] + Copper [cytosol] + H2O [cytosol] -> ADP [cytosol] + Copper [extracellular space] + H+ [cytosol] + Phosphate [cytosol]
   Genes: k141_46_12

150. Magnesium transport via ABC system (MG2abc), EC 3.6.3.2
   ATP [cytosol] + H2O [cytosol] + Magnesium [extracellular space] -> ADP [cytosol] + H+ [cytosol] + Magnesium [cytosol] + Phosphate [cytosol]
   Genes: k141_45_7

151. Magnesium transport in/out via permease (no H+) (MGt5)
   Magnesium [cytosol] <-> Magnesium [extracellular space]
   Genes: k141_45_7

152. Manganese transport via ABC system (MNabc), EC 3.6.3.35
   ATP [cytosol] + H2O [cytosol] + Manganese [extracellular space] -> ADP [cytosol] + H+ [cytosol] + Manganese [cytosol] + Phosphate [cytosol]
   Genes: k141_34_21 or k141_64_58 or k141_71_45

153. T0034b (MNabc_rev), EC 3.6.3.35
   ATP [cytosol] + H2O [cytosol] + Manganese [cytosol] -> ADP [cytosol] + H+ [cytosol] + Manganese [extracellular space] + Phosphate [cytosol]
   Genes: k141_34_21

154. Manganese transport in via proton symport (MNt2)
   H+ [extracellular space] + Manganese [extracellular space] -> H+ [cytosol] + Manganese [cytosol]
   Genes: k141_46_175

155. Mn2t
   2 H+ [extracellular space] + Manganese [cytosol] -> 2 H+ [cytosol] + Manganese [extracellular space]
   Genes: k141_46_175

156. Molybdate transport via ABC system (MOBDabc), EC 3.6.3.29
   ATP [cytosol] + H2O [cytosol] + Molybdate [extracellular space] -> ADP [cytosol] + H+ [cytosol] + Molybdate [cytosol] + Phosphate [cytosol]
   Genes: k141_59_13 or k141_73_13

157. T06232b (MOBDabc_rev), EC 3.6.3.29
   ATP [cytosol] + H2O [cytosol] + Molybdate [cytosol] -> ADP [cytosol] + H+ [cytosol] + Molybdate [extracellular space] + Phosphate [cytosol]
   Genes: k141_73_13

158. D-ribose transport via ABC system (RIBabc), EC 3.6.3.17
   ATP [cytosol] + H2O [cytosol] + D-Ribose [extracellular space] -> ADP [cytosol] + H+ [cytosol] + Phosphate [cytosol] + D-Ribose [cytosol]
   Genes: (k141_30_12 and k141_37_96) or (k141_30_12 and k141_37_97) or (k141_41_106 and k141_46_169) or (k141_41_106 and k141_69_1) or (k141_30_12 and k141_37_96 and k141_37_99) or (k141_30_12 and k141_37_97 and k141_37_99) or (k141_37_96 and k141_37_98 and k141_37_99) or (k141_27_64 and k141_30_27 and k141_69_1 and k141_69_29)

159. D ribose transport out via ABC system (RIBabc1)
   ATP [cytosol] + H2O [cytosol] + D-Ribose [cytosol] -> ADP [cytosol] + H+ [cytosol] + Phosphate [cytosol] + D-Ribose [extracellular space]
   Genes: k141_30_12 and k141_37_96 and k141_37_99